One subsystem of SRR22360839_bin.14 (ParkinsonLab/Chicken_microbiome), a genome-scale metabolic model of an organism or community that the file does not name: 13 reactions and 3 genes.

1. Adenosine:phosphate alpha-D-ribosyltransferase, EC 2.4.2.1
   Phosphate + Adenosine <=> Adenine + Ribose 1-phosphate  (cytosol)
   Genes: k141_82965_117_806
   KEGG R01561; MetaNetX MNXR103343

2. AMP:diphosphate phospho-D-ribosyltransferase, EC 2.4.2.7
   PRPP + Adenine => H+ + AMP + PPi  (cytosol)
   Genes: k141_58805_399_908
   KEGG R00190; MetaNetX MNXR95482

3. Deoxyadenosine:orthophosphate ribosyltransferase, EC 2.4.2.1
   Phosphate + Deoxyadenosine <=> Adenine + deoxyribose-1-phosphate  (cytosol)
   Genes: k141_82965_117_806
   KEGG R02557; MetaNetX MNXR103344

4. Deoxyguanosine:orthophosphate ribosyltransferase, EC 2.4.2.1
   Phosphate + Deoxyguanosine <=> Guanine + deoxyribose-1-phosphate  (cytosol)
   Genes: k141_82965_117_806 or k141_83638_69_890
   KEGG R01969; MetaNetX MNXR103346

5. GMP:diphosphate 5-phospho-alpha-D-ribosyltransferase, EC 2.4.2.7
   PRPP + Guanine => H+ + PPi + GMP  (cytosol)
   Genes: k141_58805_399_908
   KEGG R01229; MetaNetX MNXR100409

6. guanosine:phosphate alpha-D-ribosyltransferase, EC 2.4.2.1
   Phosphate + Guanosine <=> Guanine + Ribose 1-phosphate  (cytosol)
   Genes: k141_82965_117_806
   KEGG R02147; MetaNetX MNXR103345

7. inosine:phosphate alpha-D-ribosyltransferase, EC 2.4.2.1
   Phosphate + Inosine <=> Ribose 1-phosphate + HYXN  (cytosol)
   Genes: k141_82965_117_806
   KEGG R01863; MetaNetX MNXR103347

8. Deoxyinosine:orthophosphate ribosyltransferase, EC 2.4.2.1
   Phosphate + Deoxyinosine <=> deoxyribose-1-phosphate + HYXN  (cytosol)
   Genes: k141_82965_117_806 or k141_83638_69_890
   KEGG R02748; MetaNetX MNXR103348

9. deoxyuridine:orthophosphate 2-deoxy-D-ribosyltransferase, EC 2.4.2.1
   Phosphate + Deoxyuridine <=> Uracil + deoxyribose-1-phosphate  (cytosol)
   Genes: k141_82965_117_806 or k141_83638_69_890
   KEGG R02484; MetaNetX MNXR97818

10. purine-nucleoside:phosphate ribosyltransferase, EC 2.4.2.1
   Phosphate + Nebularine <=> Ribose 1-phosphate + Purine  (cytosol)
   Genes: k141_82965_117_806
   KEGG R08368; MetaNetX MNXR103350

11. N-Ribosylnicotinamide:orthophosphate ribosyltransferase, EC 2.4.2.1
   Phosphate + N-Ribosylnicotinamide => H+ + Ribose 1-phosphate + Nicotinamide  (cytosol)
   Genes: k141_82965_117_806
   KEGG R02294; MetaNetX MNXR103048

12. Nicotinate D-ribonucleoside:orthophosphate ribosyltransferase, EC 2.4.2.1
   Phosphate + Nicotinate D-ribonucleoside => H+ + Ribose 1-phosphate + Niacin  (cytosol)
   Genes: k141_82965_117_806
   KEGG R02295; MetaNetX MNXR102011

13. Xanthosine:orthophosphate ribosyltransferase, EC 2.4.2.1
   Phosphate + Xanthosine => Ribose 1-phosphate + XAN  (cytosol)
   Genes: k141_82965_117_806
   KEGG R02297; MetaNetX MNXR103349

Genes: k141_58805_399_908, k141_82965_117_806, k141_83638_69_890

Subsystem: guanine and guanosine salvage